Thiamine metabolism - Serratia sp. Tan611
KEGG pathway sert00730
Organism: Serratia sp. Tan611 (Prokaryotes > Bacteria > Enterobacteria > Serratia)
Derived from the reference map by orthology, which does not show that the pathway is active here.
Only part of this genome's gene assignments is listed here.
Class: Metabolism > Metabolism of cofactors and vitamins

Thiamine biosynthesis, prokaryotes, AIR (+ DXP/tyrosine) => TMP/TPP (module M00127, complete in this genome)
(1) Sulfur-carrier protein => Adenylyl-[sulfur-carrier protein]. Sulfur-carrier protein + ATP <=> Adenylyl-[sulfur-carrier protein] + Diphosphate (R07459, EC 2.7.7.73). Catalysed by sulfur carrier protein ThiS adenylyltransferase: thiF (TAN611_0257).
(2) Adenylyl-[sulfur-carrier protein] => Thiocarboxy-[sulfur-carrier protein]. [Enzyme]-S-sulfanylcysteine + Adenylyl-[sulfur-carrier protein] + Reduced acceptor <=> AMP + Thiocarboxy-[sulfur-carrier protein] + [Enzyme]-cysteine + Acceptor (R07461, EC 2.8.1.4). Catalysed by tRNA uracil 4-sulfurtransferase: thiI (TAN611_1067).
(3) New starting compound: L-Tyrosine => Iminoglycine. L-Tyrosine + S-Adenosyl-L-methionine + Reduced acceptor <=> Iminoglycine + 4-Cresol + 5'-Deoxyadenosine + L-Methionine + Acceptor (R10246, EC 4.1.99.19). Catalysed by 2-iminoacetate synthase: thiH (TAN611_0254).
(4) 1-Deoxy-D-xylulose 5-phosphate + Iminoglycine + Thiocarboxy-[sulfur-carrier protein] => 2-[(2R,5Z)-2-Carboxy-4-methylthiazol-5(2H)-ylidene]ethyl phosphate. 1-Deoxy-D-xylulose 5-phosphate + Iminoglycine + Thiocarboxy-[sulfur-carrier protein] <=> 2-[(2R,5Z)-2-Carboxy-4-methylthiazol-5(2H)-ylidene]ethyl phosphate + Sulfur-carrier protein + 2 H2O (R10247, EC 2.8.1.10). Catalysed by thiazole synthase: thiG (TAN611_0255).
(5) 2-[(2R,5Z)-2-Carboxy-4-methylthiazol-5(2H)-ylidene]ethyl phosphate => 2-(2-Carboxy-4-methylthiazol-5-yl)ethyl phosphate. Reaction R09977.
(6) New starting compound: Aminoimidazole ribotide => 4-Amino-2-methyl-5-(phosphooxymethyl)pyrimidine. Aminoimidazole ribotide + S-Adenosyl-L-methionine <=> 4-Amino-2-methyl-5-(phosphooxymethyl)pyrimidine + 5'-Deoxyadenosine + L-Methionine + Formate + CO (R03472, EC 4.1.99.17). Catalysed by phosphomethylpyrimidine synthase: thiC (TAN611_0259).
(7) 4-Amino-2-methyl-5-(phosphooxymethyl)pyrimidine => 4-Amino-5-hydroxymethyl-2-methylpyrimidine diphosphate. ATP + 4-Amino-2-methyl-5-(phosphooxymethyl)pyrimidine <=> ADP + 4-Amino-5-hydroxymethyl-2-methylpyrimidine diphosphate (R04509, EC 2.7.4.7). Catalysed by hydroxymethylpyrimidine/phosphomethylpyrimidine kinase: thiD (TAN611_3532).
(8) 4-Amino-5-hydroxymethyl-2-methylpyrimidine diphosphate + 2-(2-Carboxy-4-methylthiazol-5-yl)ethyl phosphate => Thiamin monophosphate. 4-Amino-5-hydroxymethyl-2-methylpyrimidine diphosphate + 2-(2-Carboxy-4-methylthiazol-5-yl)ethyl phosphate <=> Thiamin monophosphate + Diphosphate + CO2 (R10712, EC 2.5.1.3). Catalysed by thiamine-phosphate pyrophosphorylase: thiE (TAN611_0258).
(9) Thiamin monophosphate => Thiamin diphosphate. ATP + Thiamin monophosphate <=> ADP + Thiamin diphosphate (R00617, EC 2.7.4.16). Catalysed by thiamine-monophosphate kinase: thiL (TAN611_1062).

Thiamine salvage pathway, HMP/HET => TMP (module M00899, complete in this genome)
(1) 5-(2-Hydroxyethyl)-4-methylthiazole => 4-Methyl-5-(2-phosphooxyethyl)thiazole. ATP + 5-(2-Hydroxyethyl)-4-methylthiazole <=> ADP + 4-Methyl-5-(2-phosphooxyethyl)thiazole (R04448, EC 2.7.1.50). Catalysed by hydroxyethylthiazole kinase: thiM (TAN611_3533).
(2) New starting compound: 4-Amino-5-hydroxymethyl-2-methylpyrimidine => 4-Amino-2-methyl-5-(phosphooxymethyl)pyrimidine. ATP + 4-Amino-5-hydroxymethyl-2-methylpyrimidine <=> ADP + 4-Amino-2-methyl-5-(phosphooxymethyl)pyrimidine (R03471, EC 2.7.1.49). Catalysed by hydroxymethylpyrimidine/phosphomethylpyrimidine kinase: thiD.
(3) 4-Amino-2-methyl-5-(phosphooxymethyl)pyrimidine => 4-Amino-5-hydroxymethyl-2-methylpyrimidine diphosphate. Reaction R04509 (thiD), as in step 7 of module M00127.
(4) 4-Amino-5-hydroxymethyl-2-methylpyrimidine diphosphate + 4-Methyl-5-(2-phosphooxyethyl)thiazole => Thiamin monophosphate. 4-Amino-5-hydroxymethyl-2-methylpyrimidine diphosphate + 4-Methyl-5-(2-phosphooxyethyl)thiazole <=> Diphosphate + Thiamin monophosphate (R03223, EC 2.5.1.3). Catalysed by thiamine-phosphate pyrophosphorylase: thiE.

Further reactions
  Thiamin monophosphate => Thiamine. Thiamin monophosphate + H2O <=> Thiamine + Orthophosphate (R02135, EC 3.1.3.100). Catalysed by ribosome biogenesis GTPase / thiamine phosphate phosphatase: rsgA (TAN611_0387).
  Thiamin diphosphate => Thiamin monophosphate. Thiamin diphosphate + H2O <=> Thiamin monophosphate + Orthophosphate (R00615, EC 3.6.1.-). Catalysed by ribosome biogenesis GTPase / thiamine phosphate phosphatase: rsgA.
  Thiamin diphosphate => Thiamin triphosphate. Thiamin diphosphate + ADP <=> Thiamin triphosphate + AMP (R11319, EC 2.7.4.3). Catalysed by adenylate kinase: adk (TAN611_1131).
  Thiamine => Thiamin monophosphate. ATP + Thiamine <=> ADP + Thiamin monophosphate (R02134, EC 2.7.1.89). Catalysed by thiamine kinase: ycfN (TAN611_2003).
  D-Glyceraldehyde 3-phosphate + Pyruvate => 1-Deoxy-D-xylulose 5-phosphate. Pyruvate + D-Glyceraldehyde 3-phosphate <=> 1-Deoxy-D-xylulose 5-phosphate + CO2 (R05636, EC 2.2.1.7). Catalysed by 1-deoxy-D-xylulose-5-phosphate synthase: dxs (TAN611_1064).
  [Enzyme]-cysteine + L-Cysteine => [Enzyme]-S-sulfanylcysteine. [Enzyme]-cysteine + L-Cysteine <=> [Enzyme]-S-sulfanylcysteine + L-Alanine (R07460, EC 2.8.1.7). Catalysed by cysteine desulfurase: iscS (TAN611_3600), iscS (TAN611_4119).

Modules complete in this genome
  Thiamine biosynthesis, prokaryotes, AIR (+ DXP/tyrosine) => TMP/TPP (M00127)
  Thiamine salvage pathway, HMP/HET => TMP (M00899)
